O_786 (SysBioChalmers/EnzymeConstrained_humanModels): Vitamin B12 metabolism
Organism: Homo sapiens
3 reactions and 2 genes.

reaction | equation | compartment | EC | gene rule | PMID
HMR_8613 | 2 aquacob(III)alamin + NADH → 2 cob(II)alamin + H+ + 2 H2O + NAD+ | cytosol | - | - | -
HMR_8615 | cob(II)alamin + NADH ⇌ cob(I)alamin + H+ + NAD+ | mitochondria | 2.5.1.17 | MMAB or ENSG00000151611 | -
HMR_8616 | ATP + cob(I)alamin + H+ ⇌ cobamide-coenzyme + triphosphate | mitochondria | 2.5.1.17 | MMAB or ENSG00000151611 | -

Genes: MMAB, ENSG00000151611